BiGGr 562_25386: Glycine and Serine Metabolism
Organism: Escherichia coli (genome 562.25386)
18 reactions and 20 genes.
The model file names no subsystems; reactions are grouped by the subsystem or pathway that their identifiers have in BiGG, VMH, KEGG or MetaCyc, so a group may be only a fragment of its pathway.

1. L-threonine dehydrogenase (THRD), EC 1.1.1.103
   NAD(1-) + L-threonine zwitterion -> L-2-amino-3-oxobutanoic acid + hydron + NADH(2-)  (cytosol)
   Genes: DIDIGFBI_00615 or DIDIGFBI_00584
   Rhea 13161

2. glycine C-acetyltransferase (GLYAT), EC 2.3.1.29, 2.3.1.37
   acetyl-CoA(4-) + glycine <-> L-2-amino-3-oxobutanoic acid + coenzyme A(4-)  (cytosol)
   Genes: DIDIGFBI_04965
   Rhea 20736

3. (S)-alpha-hydroxyglutarate dehydrogenase (AHGDx), EC 1.1.1.272, 1.1.1.399, 1.1.1.
   (S)-2-hydroxyglutarate(2-) + NAD(1-) <-> 2-oxoglutarate(2-) + hydron + NADH(2-)  (cytosol)
   Genes: DIDIGFBI_04813
   Rhea 57172

4. (R)-alpha-hydroxyglutarate dehydrogenase (ARHGDx)
   NAD(1-) + (R)-2-hydroxyglutarate(2-) <-> 2-oxoglutarate(2-) + hydron + NADH(2-)  (cytosol)
   Genes: DIDIGFBI_04813
   Rhea 49612

5. L-serine dehydrogenase (LSERDHr), EC 1.1.1.276
   NADP(3-) + L-serine <-> L-3-oxoalanine zwitterion + hydron + NADPH(4-)  (cytosol)
   Genes: DIDIGFBI_03111
   Rhea 21596

6. D-serine dehydrogenase (DSERDHr)
   NADP(3-) + D-serine <-> L-3-oxoalanine zwitterion + hydron + NADPH(4-)  (cytosol)
   Genes: DIDIGFBI_03111
   Rhea 30107

7. glycerate kinase (GLYCK2), EC 2.7.1.165, 2.7.1.31
   ATP(4-) + D-glycerate -> 2-phosphonato-D-glycerate(3-) + ADP(3-) + hydron  (cytosol)
   Genes: DIDIGFBI_00118
   Rhea 27377

8. phospho-L-serine phosphatase (periplasmic) (PSP_Lpp), EC 3.1.3.3
   H2O + O-phosphonato-L-serine(2-) -> phosphate + L-serine  (periplasm)
   Genes: DIDIGFBI_01151 or DIDIGFBI_01920
   Rhea 21208

9. sarcosine oxidase (SARCOX), EC 1.5.3.1
   H2O + dioxygen + sarcosine -> formaldehyde + glycine + hydrogen peroxide  (cytosol)
   Genes: DIDIGFBI_02589
   Rhea 13313

10. glycine hydroxymethyltransferase, reversible (GHMT2r), EC 2.1.2.1
   L-serine + (6S)-5,6,7,8-tetrahydrofolate(2-) <-> glycine + H2O + (6R)-5,10-methylenetetrahydrofolate(2-)  (cytosol)
   Genes: DIDIGFBI_04210
   Rhea 15481

11. 4-hydroxy-L-threonine aldolase (4HTHRA)
   4-hydroxy-L-threonine <-> (Z)-1,2-ethenediol + glycine  (cytosol)
   Genes: DIDIGFBI_02371

12. N-methyltryptophan oxidase (MTRPOX), EC 1.5.3.2
   3-(1H-indol-3-yl)-2-(methylamino)propanoic acid + H2O + dioxygen -> formaldehyde + hydrogen peroxide + L-tryptophan zwitterion  (cytosol)
   Genes: DIDIGFBI_02589

13. phosphoglycerate dehydrogenase (PGCD), EC 1.1.1.95
   3-phosphonato-D-glycerate(3-) + NAD(1-) -> 3-phosphonatooxypyruvate(3-) + hydron + NADH(2-)  (cytosol)
   Genes: DIDIGFBI_04813
   Rhea 12641

14. phosphoserine transaminase (PSERT), EC 2.6.1.52
   3-phosphonatooxypyruvate(3-) + L-glutamate(1-) -> 2-oxoglutarate(2-) + O-phosphonato-L-serine(2-)  (cytosol)
   Genes: DIDIGFBI_02440
   Rhea 14329

15. phosphoserine phosphatase (L-serine) (PSP_L), EC 3.1.3.3
   H2O + O-phosphonato-L-serine(2-) -> phosphate + L-serine  (cytosol)
   Genes: DIDIGFBI_01542
   Rhea 21208

16. L-serine deaminase (SERD_L), EC 4.3.1.15, 4.3.1.17, 4.3.1.19
   L-serine -> ammonium + pyruvate  (cytosol)
   Genes: DIDIGFBI_00109 or DIDIGFBI_03413 or DIDIGFBI_04619 or DIDIGFBI_00783 or DIDIGFBI_00114
   Rhea 19169

17. D-serine deaminase (SERD_D), EC 4.3.1.18
   D-serine -> ammonium + pyruvate  (cytosol)
   Genes: DIDIGFBI_03962
   Rhea 13977

18. S-2-hydroxyglutarate oxidase (SHGO)
   (S)-2-hydroxyglutarate(2-) + dioxygen -> 2-oxoglutarate(2-) + hydrogen peroxide  (cytosol)
   Genes: DIDIGFBI_04477
   Rhea 27662